One subsystem of Model Exported from COBRA Toolbox (pwendering/COMMIT), a genome-scale metabolic model of an organism or community that the file does not name: 332 reactions and 239 genes (part 1 of 2).
The model file names no subsystems; reactions are grouped by the subsystem or pathway that their identifiers have in BiGG, VMH, KEGG or MetaCyc, so a group may be only a fragment of its pathway.

1. MNXR94676_e
   1,2-Diacyl-sn-glycerol (ditetradecanoyl, n-C14:0) [extracellular space] => 1,2-Diacyl-sn-glycerol (ditetradecanoyl, n-C14:0) [cytosol]

2. MNXR94677_e
   1,2-Diacyl-sn-glycerol (ditetradec-7-enoyl, n-C14:1) [extracellular space] => 1,2-Diacyl-sn-glycerol (ditetradec-7-enoyl, n-C14:1) [cytosol]

3. MNXR94678_e
   1,2-Diacyl-sn-glycerol (dihexadecanoyl, n-C16:0) [extracellular space] => 1,2-Diacyl-sn-glycerol (dihexadecanoyl, n-C16:0) [cytosol]

4. MNXR94679_e
   1,2-Diacyl-sn-glycerol (dihexadec-9-enoyl, n-C16:1) [extracellular space] => 1,2-Diacyl-sn-glycerol (dihexadec-9-enoyl, n-C16:1) [cytosol]

5. MNXR94680_e
   1,2-Diacyl-sn-glycerol (dioctadecanoyl, n-C18:0) [extracellular space] => 1,2-Diacyl-sn-glycerol (dioctadecanoyl, n-C18:0) [cytosol]

6. MNXR94745_e
   2-tetradec-7-enoyl-sn-glycerol 3-phosphate [extracellular space] => 2-tetradec-7-enoyl-sn-glycerol 3-phosphate [cytosol]

7. MNXR94747_e
   2-hexadec-9-enoyl-sn-glycerol 3-phosphate [extracellular space] => 2-hexadec-9-enoyl-sn-glycerol 3-phosphate [cytosol]

8. MNXR94750_e
   2-Acyl-sn-glycero-3-phosphoethanolamine (n-C12:0) [extracellular space] => 2-Acyl-sn-glycero-3-phosphoethanolamine (n-C12:0) [cytosol]

9. MNXR94751_e
   2-Acyl-sn-glycero-3-phosphoethanolamine (n-C14:0) [extracellular space] => 2-Acyl-sn-glycero-3-phosphoethanolamine (n-C14:0) [cytosol]

10. MNXR94752_e
   2-Acyl-sn-glycero-3-phosphoethanolamine (n-C14:1) [extracellular space] => 2-Acyl-sn-glycero-3-phosphoethanolamine (n-C14:1) [cytosol]

11. MNXR94753_e
   2-Acyl-sn-glycero-3-phosphoethanolamine (n-C16:0) [extracellular space] => 2-Acyl-sn-glycero-3-phosphoethanolamine (n-C16:0) [cytosol]

12. MNXR94754_e
   2-Acyl-sn-glycero-3-phosphoethanolamine (n-C16:1) [extracellular space] => 2-Acyl-sn-glycero-3-phosphoethanolamine (n-C16:1) [cytosol]

13. MNXR94755_e
   2-Acyl-sn-glycero-3-phosphoethanolamine (n-C18:0) [extracellular space] => 2-Acyl-sn-glycero-3-phosphoethanolamine (n-C18:0) [cytosol]

14. MNXR94756_e
   2-Acyl-sn-glycero-3-phosphoethanolamine (n-C18:1) [extracellular space] => 2-Acyl-sn-glycero-3-phosphoethanolamine (n-C18:1) [cytosol]

15. MNXR94764_e
   2-Acyl-sn-glycero-3-phosphoglycerol (n-C12:0) [extracellular space] => 2-Acyl-sn-glycero-3-phosphoglycerol (n-C12:0) [cytosol]

16. MNXR94765_e
   2-Acyl-sn-glycero-3-phosphoglycerol (n-C14:0) [extracellular space] => 2-Acyl-sn-glycero-3-phosphoglycerol (n-C14:0) [cytosol]

17. MNXR94766_e
   2-Acyl-sn-glycero-3-phosphoglycerol (n-C14:1) [extracellular space] => 2-Acyl-sn-glycero-3-phosphoglycerol (n-C14:1) [cytosol]

18. MNXR94767_e
   2-Acyl-sn-glycero-3-phosphoglycerol (n-C16:0) [extracellular space] => 2-Acyl-sn-glycero-3-phosphoglycerol (n-C16:0) [cytosol]

19. MNXR94768_e
   2-Acyl-sn-glycero-3-phosphoglycerol (n-C16:1) [extracellular space] => 2-Acyl-sn-glycero-3-phosphoglycerol (n-C16:1) [cytosol]

20. MNXR94769_e
   2-Acyl-sn-glycero-3-phosphoglycerol (n-C18:0) [extracellular space] => 2-Acyl-sn-glycero-3-phosphoglycerol (n-C18:0) [cytosol]

21. MNXR94770_e
   2-Acyl-sn-glycero-3-phosphoglycerol (n-C18:1) [extracellular space] => 2-Acyl-sn-glycero-3-phosphoglycerol (n-C18:1) [cytosol]

22. MNXR95545_e
   H+ [extracellular space] + N-Acetyl-D-glucosamine(anhydrous)N-Acetylmuramyl-tripeptide [extracellular space] => H+ [cytosol] + N-Acetyl-D-glucosamine(anhydrous)N-Acetylmuramyl-tripeptide [cytosol]

23. MNXR95549_e
   H+ [extracellular space] + N-Acetyl-D-glucosamine(anhydrous)N-Acetylmuramyl-tetrapeptide [extracellular space] => H+ [cytosol] + N-Acetyl-D-glucosamine(anhydrous)N-Acetylmuramyl-tetrapeptide [cytosol]

24. MNXR95677_e
   H2O [cytosol] + ATP [cytosol] + D-Alanyl-D-alanine [extracellular space] => H+ [cytosol] + D-Alanyl-D-alanine [cytosol] + ADP [cytosol] + Phosphate [cytosol]
   Genes: (Soil762|Soil762.peg.2480 and Soil762|Soil762.peg.2727) or (Soil762|Soil762.peg.2480 and Soil762|Soil762.peg.2728) or (Soil762|Soil762.peg.2480 and Soil762|Soil762.peg.2727 and Soil762|Soil762.peg.2728) or (Soil762|Soil762.peg.1002 and Soil762|Soil762.peg.2726 and Soil762|Soil762.peg.3254 and Soil762|Soil762.peg.3420) or (Soil762|Soil762.peg.1001 and Soil762|Soil762.peg.1002 and Soil762|Soil762.peg.2726 and Soil762|Soil762.peg.3254 and Soil762|Soil762.peg.3420)

25. MNXR96066_e
   H+ [extracellular space] + L-Asparagine [extracellular space] <=> H+ [cytosol] + L-Asparagine [cytosol]
   Genes: Soil762|Soil762.peg.3695

26. MNXR96353_e
   H+ [extracellular space] + Butyrate (n-C4:0) [extracellular space] <=> H+ [cytosol] + Butyrate (n-C4:0) [cytosol]

27. MNXR96354_e
   Butyrate (n-C4:0) [extracellular space] + Sodium [extracellular space] => Butyrate (n-C4:0) [cytosol] + Sodium [cytosol]
   Genes: Soil762|Soil762.peg.3078

28. MNXR96656_e
   H2O [cytosol] + ATP [cytosol] + Cys-Gly [extracellular space] => H+ [cytosol] + Cys-Gly [cytosol] + ADP [cytosol] + Phosphate [cytosol]
   Genes: (Soil762|Soil762.peg.1002 and Soil762|Soil762.peg.2726 and Soil762|Soil762.peg.3254 and Soil762|Soil762.peg.3420) or (Soil762|Soil762.peg.1001 and Soil762|Soil762.peg.1002 and Soil762|Soil762.peg.2726 and Soil762|Soil762.peg.3254 and Soil762|Soil762.peg.3420)

29. MNXR96746_e
   H+ [extracellular space] + Citrate [extracellular space] => H+ [cytosol] + Citrate [cytosol]
   Genes: Soil762|Soil762.peg.3030

30. MNXR96810_e
   CO2 [extracellular space] <=> CO2 [cytosol]
   Genes: none (spontaneous)

31. MNXR96905_e
   H2O [cytosol] + ATP [cytosol] + L-Carnitine [extracellular space] => H+ [cytosol] + L-Carnitine [cytosol] + ADP [cytosol] + Phosphate [cytosol]
   Genes: Soil762|Soil762.peg.1331 or (Soil762|Soil762.peg.1110 and Soil762|Soil762.peg.1111 and Soil762|Soil762.peg.1112 and Soil762|Soil762.peg.1113)

32. MNXR96907_e
   H+ [extracellular space] + L-Carnitine [extracellular space] <=> H+ [cytosol] + L-Carnitine [cytosol]
   Genes: Soil762|Soil762.peg.2923

33. MNXR138185_e
   H2O [cytosol] + ATP [cytosol] + Crotonobetaine [extracellular space] => H+ [cytosol] + ADP [cytosol] + Phosphate [cytosol] + Crotonobetaine [cytosol]

34. MNXR138186_e
   H+ [extracellular space] + Crotonobetaine [extracellular space] <=> H+ [cytosol] + Crotonobetaine [cytosol]
   Genes: Soil762|Soil762.peg.2923

35. MNXR97031_e
   2 H+ [cytosol] + Ubiquinol-8 [cytosol] + 0.5 O2 [cytosol] => H2O [cytosol] + Ubiquinone-8 [cytosol] + 2 H+ [extracellular space]
   Genes: Soil762|Soil762.peg.1558 and Soil762|Soil762.peg.1559 and Soil762|Soil762.peg.1560

36. MNXR97135_e
   H+ [extracellular space] + D-Alanine [extracellular space] => H+ [cytosol] + D-Alanine [cytosol]
   Genes: Soil762|Soil762.peg.1538

37. MNXR97974_e
   Ethanolamine [extracellular space] <=> Ethanolamine [cytosol]

38. MNXR97975_e
   H+ [extracellular space] + Ethanolamine [extracellular space] => H+ [cytosol] + Ethanolamine [cytosol]
   Genes: Soil762|Soil762.peg.637

39. MNXR99144_e
   CoA [cytosol] + ATP [cytosol] + H+ [extracellular space] + Dodecanoate (n-C12:0) [extracellular space] => H+ [cytosol] + Diphosphate [cytosol] + AMP [cytosol] + Dodecanoyl-CoA (n-C12:0CoA) [cytosol]
   Genes: Soil762|Soil762.peg.1335 or Soil762|Soil762.peg.1835 or Soil762|Soil762.peg.3796

40. MNXR99147_e
   CoA [cytosol] + ATP [cytosol] + H+ [extracellular space] + Tetradecanoate (n-C14:0) [extracellular space] => H+ [cytosol] + Diphosphate [cytosol] + AMP [cytosol] + Tetradecanoyl-CoA (n-C14:0CoA) [cytosol]
   Genes: Soil762|Soil762.peg.1335 or Soil762|Soil762.peg.1835 or Soil762|Soil762.peg.3796

41. MNXR99149_e
   CoA [cytosol] + ATP [cytosol] + H+ [extracellular space] + Tetradecenoate (n-C14:1) [extracellular space] => H+ [cytosol] + Diphosphate [cytosol] + AMP [cytosol] + Tetradecenoyl-CoA (n-C14:1CoA) [cytosol]
   Genes: Soil762|Soil762.peg.1335 or Soil762|Soil762.peg.1835 or Soil762|Soil762.peg.3796

42. MNXR99155_e
   CoA [cytosol] + ATP [cytosol] + H+ [extracellular space] + Hexadecanoate (n-C16:0) [extracellular space] => H+ [cytosol] + Diphosphate [cytosol] + AMP [cytosol] + Palmitoyl-CoA (n-C16:0CoA) [cytosol]
   Genes: Soil762|Soil762.peg.1335 or Soil762|Soil762.peg.1835 or Soil762|Soil762.peg.3796

43. MNXR99158_e
   CoA [cytosol] + ATP [cytosol] + H+ [extracellular space] + Hexadecenoate (n-C16:1) [extracellular space] => H+ [cytosol] + Diphosphate [cytosol] + AMP [cytosol] + Hexadecenoyl-CoA (n-C16:1CoA) [cytosol]
   Genes: Soil762|Soil762.peg.1335 or Soil762|Soil762.peg.1835 or Soil762|Soil762.peg.3796

44. MNXR99167_e
   CoA [cytosol] + ATP [cytosol] + H+ [extracellular space] + Octadecanoate (n-C18:0) [extracellular space] => H+ [cytosol] + Diphosphate [cytosol] + AMP [cytosol] + Stearoyl-CoA (n-C18:0CoA) [cytosol]
   Genes: Soil762|Soil762.peg.1335 or Soil762|Soil762.peg.1835 or Soil762|Soil762.peg.3796

45. MNXR99173_e
   CoA [cytosol] + ATP [cytosol] + H+ [extracellular space] + Octadecenoate (n-C18:1) [extracellular space] => H+ [cytosol] + Diphosphate [cytosol] + AMP [cytosol] + Octadecenoyl-CoA (n-C18:1CoA) [cytosol]
   Genes: Soil762|Soil762.peg.1335 or Soil762|Soil762.peg.1835 or Soil762|Soil762.peg.3796

46. MNXR99204_e
   CoA [cytosol] + ATP [cytosol] + H+ [extracellular space] + Hexanoate (n-C6:0) [extracellular space] => H+ [cytosol] + Diphosphate [cytosol] + AMP [cytosol] + Hexanoyl-CoA (n-C6:0CoA) [cytosol]
   Genes: Soil762|Soil762.peg.1335 or Soil762|Soil762.peg.1835 or Soil762|Soil762.peg.3796

47. MNXR99525_e
   H2O [cytosol] + ATP [cytosol] + Fe3+ [extracellular space] => H+ [cytosol] + Fe3+ [cytosol] + ADP [cytosol] + Phosphate [cytosol]
   Genes: Soil762|Soil762.peg.3275 or Soil762|Soil762.peg.702

48. MNXR99513_e
   H2O [cytosol] + GTP [cytosol] + Fe3+ [extracellular space] => H+ [cytosol] + Fe3+ [cytosol] + GDP [cytosol] + Phosphate [cytosol]
   Genes: Soil762|Soil762.peg.260

49. MNXR100320_e
   H2O [cytosol] + ATP [cytosol] + Glycerol 3-phosphate [extracellular space] => H+ [cytosol] + Glycerol 3-phosphate [cytosol] + ADP [cytosol] + Phosphate [cytosol]
   Genes: (Soil762|Soil762.peg.1066 and Soil762|Soil762.peg.1067) or (Soil762|Soil762.peg.1433 and Soil762|Soil762.peg.1792) or (Soil762|Soil762.peg.1415 and Soil762|Soil762.peg.2854 and Soil762|Soil762.peg.672) or (Soil762|Soil762.peg.1214 and Soil762|Soil762.peg.1215 and Soil762|Soil762.peg.1216 and Soil762|Soil762.peg.2161)

50. MNXR100321_e
   Phosphate [cytosol] + Glycerol 3-phosphate [extracellular space] => Glycerol 3-phosphate [cytosol] + Phosphate [extracellular space]
   Genes: Soil762|Soil762.peg.612

51. MNXR100466_e
   H+ [extracellular space] + Guanine [extracellular space] => H+ [cytosol] + Guanine [cytosol]
   Genes: Soil762|Soil762.peg.513

52. MNXR100465_e
   Guanine [extracellular space] <=> Guanine [cytosol]

53. MNXR98641_e
   H2O [extracellular space] <=> H2O [cytosol]
   Genes: Soil762|Soil762.peg.3445 (can also be spontaneous)

54. MNXR100583_e
   H+ [extracellular space] + Hexadecanoate (n-C16:0) [extracellular space] => H+ [cytosol] + Hexadecanoate (n-C16:0) [cytosol]
   Genes: Soil762|Soil762.peg.2137

55. MNXR100622_e
   H+ [extracellular space] + Hexanoate (n-C6:0) [extracellular space] <=> H+ [cytosol] + Hexanoate (n-C6:0) [cytosol]

56. MNXR100644_e
   H2O [cytosol] + ATP [cytosol] + L-Histidine [extracellular space] => H+ [cytosol] + L-Histidine [cytosol] + ADP [cytosol] + Phosphate [cytosol]
   Genes: Soil762|Soil762.peg.2339

57. MNXR100645_e
   H+ [extracellular space] + L-Histidine [extracellular space] <=> H+ [cytosol] + L-Histidine [cytosol]
   Genes: Soil762|Soil762.peg.2516

58. MNXR100821_e
   H2O [cytosol] + ATP [cytosol] + L-Isoleucine [extracellular space] => H+ [cytosol] + L-Isoleucine [cytosol] + ADP [cytosol] + Phosphate [cytosol]
   Genes: Soil762|Soil762.peg.148 or Soil762|Soil762.peg.842

59. MNXR100822_e
   H+ [extracellular space] + L-Isoleucine [extracellular space] <=> H+ [cytosol] + L-Isoleucine [cytosol]

60. MNXR100846_e
   H2O [cytosol] + ATP [cytosol] + Myo-Inositol [extracellular space] => H+ [cytosol] + Myo-Inositol [cytosol] + ADP [cytosol] + Phosphate [cytosol]
   Genes: Soil762|Soil762.peg.1775 and Soil762|Soil762.peg.3638 and Soil762|Soil762.peg.415

61. MNXR100841_e
   H+ [extracellular space] + Myo-Inositol [extracellular space] <=> H+ [cytosol] + Myo-Inositol [cytosol]
   Genes: Soil762|Soil762.peg.2257

62. MNXR101054_e
   H2O [cytosol] + ATP [cytosol] + L-Leucine [extracellular space] => H+ [cytosol] + L-Leucine [cytosol] + ADP [cytosol] + Phosphate [cytosol]
   Genes: Soil762|Soil762.peg.148 or Soil762|Soil762.peg.842

63. MNXR101055_e
   H+ [extracellular space] + L-Leucine [extracellular space] <=> H+ [cytosol] + L-Leucine [cytosol]

64. MNXR101731_e
   2 Undecaprenyl-diphospho-N-acetylmuramoyl-(N-acetylglucosamine)-L-ala-D-glu-meso-2,6-diaminopimeloyl-D-ala-D-ala [cytosol] => 2 H+ [cytosol] + 2 Undecaprenyl diphosphate [cytosol] + Two linked disacharide pentapeptide murein units (uncrosslinked, middle of chain) [extracellular space]
   Genes: Soil762|Soil762.peg.1888 or Soil762|Soil762.peg.1968 or Soil762|Soil762.peg.3779

65. MNXR101732_e
   Two linked disacharide pentapeptide murein units (uncrosslinked, middle of chain) [extracellular space] + Undecaprenyl-diphospho-N-acetylmuramoyl-(N-acetylglucosamine)-L-ala-D-glu-meso-2,6-diaminopimeloyl-D-ala-D-ala [cytosol] => H+ [cytosol] + Undecaprenyl diphosphate [cytosol] + Three linked disacharide pentapeptide murein units (uncrosslinked, middle of chain) [extracellular space]
   Genes: Soil762|Soil762.peg.1888

66. MNXR101802_e
   H2O [cytosol] + Sodium [cytosol] + ATP [cytosol] => H+ [cytosol] + ADP [cytosol] + Phosphate [cytosol] + Sodium [extracellular space]
   Genes: Soil762|Soil762.peg.3167

67. MNXR101873_e
   4.5 H+ [cytosol] + NADH [cytosol] + Ubiquinone-8 [cytosol] => Ubiquinol-8 [cytosol] + NAD+ [cytosol] + 3.5 H+ [extracellular space]
   Genes: Soil762|Soil762.peg.4265 and Soil762|Soil762.peg.885

68. MNXR101875_e
   3.8 H+ [cytosol] + NADH [cytosol] + 2-Demethylmenaquinone 8 [cytosol] => 2-Demethylmenaquinol 8 [cytosol] + NAD+ [cytosol] + 2.8 H+ [extracellular space]
   Genes: Soil762|Soil762.peg.4265 and Soil762|Soil762.peg.885

69. MNXR101803_e
   Sodium [cytosol] + H+ [extracellular space] => H+ [cytosol] + Sodium [extracellular space]
   Genes: Soil762|Soil762.peg.880 or Soil762|Soil762.peg.883 or Soil762|Soil762.peg.884 or Soil762|Soil762.peg.885 or (Soil762|Soil762.peg.884 and Soil762|Soil762.peg.885) or (Soil762|Soil762.peg.880 and Soil762|Soil762.peg.884 and Soil762|Soil762.peg.885)

70. MNXR102090_e
   O2 [extracellular space] <=> O2 [cytosol]
   Genes: none (spontaneous)

71. MNXR102304_e
   H2O [cytosol] + ATP [cytosol] + 1,2-didodecanoyl-sn-glycerol 3-phosphate [cytosol] => H+ [cytosol] + ADP [cytosol] + Phosphate [cytosol] + 1,2-didodecanoyl-sn-glycerol 3-phosphate [extracellular space]
   Genes: Soil762|Soil762.peg.2233 or Soil762|Soil762.peg.2288

72. MNXR102305_e
   H2O [cytosol] + ATP [cytosol] + 1,2-ditetradecanoyl-sn-glycerol 3-phosphate [cytosol] => H+ [cytosol] + ADP [cytosol] + Phosphate [cytosol] + 1,2-ditetradecanoyl-sn-glycerol 3-phosphate [extracellular space]
   Genes: Soil762|Soil762.peg.2233 or Soil762|Soil762.peg.2288

73. MNXR102306_e
   H2O [cytosol] + ATP [cytosol] + 1,2-ditetradec-7-enoyl-sn-glycerol 3-phosphate [cytosol] => H+ [cytosol] + ADP [cytosol] + Phosphate [cytosol] + 1,2-ditetradec-7-enoyl-sn-glycerol 3-phosphate [extracellular space]
   Genes: Soil762|Soil762.peg.2233 or Soil762|Soil762.peg.2288

74. MNXR102307_e
   1,2-dihexadecanoyl-sn-glycerol 3-phosphate [cytosol] + H2O [cytosol] + ATP [cytosol] => H+ [cytosol] + ADP [cytosol] + Phosphate [cytosol] + 1,2-dihexadecanoyl-sn-glycerol 3-phosphate [extracellular space]
   Genes: Soil762|Soil762.peg.2233 or Soil762|Soil762.peg.2288

75. MNXR102308_e
   H2O [cytosol] + ATP [cytosol] + 1,2-dihexadec-9-enoyl-sn-glycerol 3-phosphate [cytosol] => H+ [cytosol] + ADP [cytosol] + Phosphate [cytosol] + 1,2-dihexadec-9-enoyl-sn-glycerol 3-phosphate [extracellular space]
   Genes: Soil762|Soil762.peg.2233 or Soil762|Soil762.peg.2288

76. MNXR102309_e
   H2O [cytosol] + ATP [cytosol] + 1,2-dioctadecanoyl-sn-glycerol 3-phosphate [cytosol] => H+ [cytosol] + ADP [cytosol] + Phosphate [cytosol] + 1,2-dioctadecanoyl-sn-glycerol 3-phosphate [extracellular space]
   Genes: Soil762|Soil762.peg.2233 or Soil762|Soil762.peg.2288

77. MNXR102310_e
   H2O [cytosol] + ATP [cytosol] + 1,2-dioctadec-11-enoyl-sn-glycerol 3-phosphate [cytosol] => H+ [cytosol] + ADP [cytosol] + Phosphate [cytosol] + 1,2-dioctadec-11-enoyl-sn-glycerol 3-phosphate [extracellular space]
   Genes: Soil762|Soil762.peg.2233 or Soil762|Soil762.peg.2288

78. MNXR102441_e
   H2O [cytosol] + Phosphatidylethanolamine (didodecanoyl, n-C12:0) [cytosol] + ATP [cytosol] => H+ [cytosol] + ADP [cytosol] + Phosphate [cytosol] + Phosphatidylethanolamine (didodecanoyl, n-C12:0) [extracellular space]
   Genes: Soil762|Soil762.peg.124 or Soil762|Soil762.peg.2233 or Soil762|Soil762.peg.2288

79. MNXR102442_e
   H2O [cytosol] + Phosphatidylethanolamine (ditetradecanoyl, n-C14:0) [cytosol] + ATP [cytosol] => H+ [cytosol] + ADP [cytosol] + Phosphate [cytosol] + Phosphatidylethanolamine (ditetradecanoyl, n-C14:0) [extracellular space]
   Genes: Soil762|Soil762.peg.2233 or Soil762|Soil762.peg.2288

80. MNXR102443_e
   H2O [cytosol] + ATP [cytosol] + Phosphatidylethanolamine (ditetradec-7-enoyl, n-C14:1) [cytosol] => H+ [cytosol] + ADP [cytosol] + Phosphate [cytosol] + Phosphatidylethanolamine (ditetradec-7-enoyl, n-C14:1) [extracellular space]
   Genes: Soil762|Soil762.peg.2233 or Soil762|Soil762.peg.2288

81. MNXR102444_e
   H2O [cytosol] + ATP [cytosol] + Phosphatidylethanolamine (dihexadecanoyl, n-C16:0) [cytosol] => H+ [cytosol] + ADP [cytosol] + Phosphate [cytosol] + Phosphatidylethanolamine (dihexadecanoyl, n-C16:0) [extracellular space]
   Genes: Soil762|Soil762.peg.124 or Soil762|Soil762.peg.2233 or Soil762|Soil762.peg.2288

82. MNXR102445_e
   H2O [cytosol] + ATP [cytosol] + Phosphatidylethanolamine (dihexadec-9enoyl, n-C16:1) [cytosol] => H+ [cytosol] + ADP [cytosol] + Phosphate [cytosol] + Phosphatidylethanolamine (dihexadec-9enoyl, n-C16:1) [extracellular space]
   Genes: Soil762|Soil762.peg.124 or Soil762|Soil762.peg.2233 or Soil762|Soil762.peg.2288

83. MNXR102450_e
   H2O [cytosol] + ATP [cytosol] + Phosphatidylethanolamine (dioctadecanoyl, n-C18:0) [cytosol] => H+ [cytosol] + ADP [cytosol] + Phosphate [cytosol] + Phosphatidylethanolamine (dioctadecanoyl, n-C18:0) [extracellular space]
   Genes: Soil762|Soil762.peg.124 or Soil762|Soil762.peg.2233 or Soil762|Soil762.peg.2288

84. MNXR102459_e
   H2O [cytosol] + Phosphatidylethanolamine (dioctadec-11-enoyl, n-C18:1) [cytosol] + ATP [cytosol] => H+ [cytosol] + ADP [cytosol] + Phosphate [cytosol] + Phosphatidylethanolamine (dioctadec-11-enoyl, n-C18:1) [extracellular space]
   Genes: Soil762|Soil762.peg.124 or Soil762|Soil762.peg.2233 or Soil762|Soil762.peg.2288

85. MNXR102516_e
   Phosphatidylglycerol (didodecanoyl, n-C12:0) [cytosol] + H2O [cytosol] + ATP [cytosol] => H+ [cytosol] + ADP [cytosol] + Phosphate [cytosol] + Phosphatidylglycerol (didodecanoyl, n-C12:0) [extracellular space]
   Genes: Soil762|Soil762.peg.2233 or Soil762|Soil762.peg.2288

86. MNXR102517_e
   H2O [cytosol] + ATP [cytosol] + Phosphatidylglycerol (ditetradecanoyl, n-C14:0) [cytosol] => H+ [cytosol] + ADP [cytosol] + Phosphate [cytosol] + Phosphatidylglycerol (ditetradecanoyl, n-C14:0) [extracellular space]
   Genes: Soil762|Soil762.peg.2233 or Soil762|Soil762.peg.2288

87. MNXR102518_e
   H2O [cytosol] + Phosphatidylglycerol (ditetradec-7-enoyl, n-C14:1) [cytosol] + ATP [cytosol] => H+ [cytosol] + ADP [cytosol] + Phosphate [cytosol] + Phosphatidylglycerol (ditetradec-7-enoyl, n-C14:1) [extracellular space]
   Genes: Soil762|Soil762.peg.2233 or Soil762|Soil762.peg.2288

88. MNXR102519_e
   H2O [cytosol] + ATP [cytosol] + Phosphatidylglycerol (dihexadecanoyl, n-C16:0) [cytosol] => H+ [cytosol] + ADP [cytosol] + Phosphate [cytosol] + Phosphatidylglycerol (dihexadecanoyl, n-C16:0) [extracellular space]
   Genes: Soil762|Soil762.peg.2233 or Soil762|Soil762.peg.2288

89. MNXR102520_e
   H2O [cytosol] + ATP [cytosol] + Phosphatidylglycerol (dihexadec-9-enoyl, n-C16:1) [cytosol] => H+ [cytosol] + ADP [cytosol] + Phosphate [cytosol] + Phosphatidylglycerol (dihexadec-9-enoyl, n-C16:1) [extracellular space]
   Genes: Soil762|Soil762.peg.2233 or Soil762|Soil762.peg.2288

90. MNXR102521_e
   H2O [cytosol] + ATP [cytosol] + Phosphatidylglycerol (dioctadecanoyl, n-C18:0) [cytosol] => H+ [cytosol] + ADP [cytosol] + Phosphate [cytosol] + Phosphatidylglycerol (dioctadecanoyl, n-C18:0) [extracellular space]
   Genes: Soil762|Soil762.peg.2233 or Soil762|Soil762.peg.2288

91. MNXR102524_e
   Phosphatidylglycerol (dioctadec-11-enoyl, n-C18:1) [cytosol] + H2O [cytosol] + ATP [cytosol] => H+ [cytosol] + ADP [cytosol] + Phosphate [cytosol] + Phosphatidylglycerol (dioctadec-11-enoyl, n-C18:1) [extracellular space]
   Genes: Soil762|Soil762.peg.2233 or Soil762|Soil762.peg.2288

92. MNXR102550_e
   H2O [cytosol] + ATP [cytosol] + Phosphatidylglycerophosphate (didodecanoyl, n-C12:0) [cytosol] => H+ [cytosol] + ADP [cytosol] + Phosphate [cytosol] + Phosphatidylglycerophosphate (didodecanoyl, n-C12:0) [extracellular space]
   Genes: Soil762|Soil762.peg.124 or Soil762|Soil762.peg.2233 or Soil762|Soil762.peg.2288

93. MNXR102551_e
   H2O [cytosol] + ATP [cytosol] + Phosphatidylglycerophosphate (ditetradecanoyl, n-C14:0) [cytosol] => H+ [cytosol] + ADP [cytosol] + Phosphate [cytosol] + Phosphatidylglycerophosphate (ditetradecanoyl, n-C14:0) [extracellular space]
   Genes: Soil762|Soil762.peg.2233 or Soil762|Soil762.peg.2288

94. MNXR102552_e
   H2O [cytosol] + ATP [cytosol] + Phosphatidylglycerophosphate (ditetradec-7-enoyl, n-C14:1) [cytosol] => H+ [cytosol] + ADP [cytosol] + Phosphate [cytosol] + Phosphatidylglycerophosphate (ditetradec-7-enoyl, n-C14:1) [extracellular space]
   Genes: Soil762|Soil762.peg.2233 or Soil762|Soil762.peg.2288

95. MNXR102553_e
   H2O [cytosol] + ATP [cytosol] + Phosphatidylglycerophosphate (dihexadecanoyl, n-C16:0) [cytosol] => H+ [cytosol] + ADP [cytosol] + Phosphate [cytosol] + Phosphatidylglycerophosphate (dihexadecanoyl, n-C16:0) [extracellular space]
   Genes: Soil762|Soil762.peg.124 or Soil762|Soil762.peg.2233 or Soil762|Soil762.peg.2288

96. MNXR102554_e
   H2O [cytosol] + ATP [cytosol] + Phosphatidylglycerophosphate (dihexadec-9-enoyl, n-C16:1) [cytosol] => H+ [cytosol] + ADP [cytosol] + Phosphate [cytosol] + Phosphatidylglycerophosphate (dihexadec-9-enoyl, n-C16:1) [extracellular space]
   Genes: Soil762|Soil762.peg.124 or Soil762|Soil762.peg.2233 or Soil762|Soil762.peg.2288

97. MNXR102555_e
   H2O [cytosol] + ATP [cytosol] + Phosphatidylglycerophosphate (dioctadecanoyl, n-C18:0) [cytosol] => H+ [cytosol] + ADP [cytosol] + Phosphate [cytosol] + Phosphatidylglycerophosphate (dioctadecanoyl, n-C18:0) [extracellular space]
   Genes: Soil762|Soil762.peg.124 or Soil762|Soil762.peg.2233 or Soil762|Soil762.peg.2288

98. MNXR102558_e
   H2O [cytosol] + ATP [cytosol] + Phosphatidylglycerophosphate (dioctadec-11-enoyl, n-C18:1) [cytosol] => H+ [cytosol] + ADP [cytosol] + Phosphate [cytosol] + Phosphatidylglycerophosphate (dioctadec-11-enoyl, n-C18:1) [extracellular space]
   Genes: Soil762|Soil762.peg.124 or Soil762|Soil762.peg.2233 or Soil762|Soil762.peg.2288

99. MNXR102870_e
   H2O [cytosol] + ATP [cytosol] + Phosphate [extracellular space] => H+ [cytosol] + ADP [cytosol] + 2 Phosphate [cytosol]
   Genes: Soil762|Soil762.peg.2872 or Soil762|Soil762.peg.2873 or (Soil762|Soil762.peg.2870 and Soil762|Soil762.peg.2872)

100. MNXR102872_e
   H+ [extracellular space] + Phosphate [extracellular space] <=> H+ [cytosol] + Phosphate [cytosol]
   Genes: Soil762|Soil762.peg.2874

101. MNXR103338_e
   H2O [cytosol] + ATP [cytosol] + Putrescine [extracellular space] => H+ [cytosol] + Putrescine [cytosol] + ADP [cytosol] + Phosphate [cytosol]
   Genes: Soil762|Soil762.peg.3739 or (Soil762|Soil762.peg.3737 and Soil762|Soil762.peg.3739) or (Soil762|Soil762.peg.1908 and Soil762|Soil762.peg.2853 and Soil762|Soil762.peg.2855)

102. MNXR103336_e
   Ornithine [cytosol] + Putrescine [extracellular space] <=> Putrescine [cytosol] + Ornithine [extracellular space]

103. MNXR102222_e
   H2O [cytosol] + ATP [cytosol] + Ornithine [extracellular space] => H+ [cytosol] + ADP [cytosol] + Ornithine [cytosol] + Phosphate [cytosol]
   Genes: Soil762|Soil762.peg.2339 or (Soil762|Soil762.peg.1039 and Soil762|Soil762.peg.2369)

104. MNXR102223_e
   Ornithine [extracellular space] <=> Ornithine [cytosol]
   Genes: Soil762|Soil762.peg.2572

105. MNXR104351_e
   H2O [cytosol] + ATP [cytosol] + L-Serine [extracellular space] => H+ [cytosol] + L-Serine [cytosol] + ADP [cytosol] + Phosphate [cytosol]
   Genes: Soil762|Soil762.peg.4258 and Soil762|Soil762.peg.4259 and Soil762|Soil762.peg.4260 and Soil762|Soil762.peg.4261 and Soil762|Soil762.peg.4262

106. MNXR104352_c
   H+ [extracellular space] + L-Serine [extracellular space] <=> H+ [cytosol] + L-Serine [cytosol]
   Genes: Soil762|Soil762.peg.1538

107. MNXR104805_e
   NADH [cytosol] + NADP+ [cytosol] + 2 H+ [extracellular space] => 2 H+ [cytosol] + NADPH [cytosol] + NAD+ [cytosol]
   Genes: Soil762|Soil762.peg.3629

108. MNXR105155_e
   H2O [cytosol] + ATP [cytosol] + Urea [extracellular space] => H+ [cytosol] + Urea [cytosol] + ADP [cytosol] + Phosphate [cytosol]
   Genes: Soil762|Soil762.peg.4258 and Soil762|Soil762.peg.839 and Soil762|Soil762.peg.840 and Soil762|Soil762.peg.841 and Soil762|Soil762.peg.843

109. MNXR105156_e
   Urea [extracellular space] <=> Urea [cytosol]
   Genes: Soil762|Soil762.peg.1304 or Soil762|Soil762.peg.652

110. MNXR105187_e
   H2O [cytosol] + ATP [cytosol] + L-Valine [extracellular space] => H+ [cytosol] + L-Valine [cytosol] + ADP [cytosol] + Phosphate [cytosol]
   Genes: Soil762|Soil762.peg.148 or Soil762|Soil762.peg.842

111. MNXR105188_e
   H+ [extracellular space] + L-Valine [extracellular space] <=> H+ [cytosol] + L-Valine [cytosol]

112. MNXR100753_c
   2 H+ [cytosol] + H2 [cytosol] + Ubiquinone-8 [cytosol] => Ubiquinol-8 [cytosol] + 2 H+ [extracellular space]
   Genes: Soil762|Soil762.peg.1558 and Soil762|Soil762.peg.1295

113. MNXR136581_c
   H+ [cytosol] + Diphosphate [cytosol] => H+ [extracellular space] + PPi [extracellular space]
   Genes: Soil762|Soil762.peg.103 or Soil762|Soil762.peg.2874

114. MNXR96495_c
   H2O [cytosol] + ATP [cytosol] + Cd2 plus [cytosol] => H+ [cytosol] + ADP [cytosol] + Phosphate [cytosol] + Cd2 plus [extracellular space]
   Genes: Soil762|Soil762.peg.5 or Soil762|Soil762.peg.3605 or Soil762|Soil762.peg.1857

115. MNXR96498_c
   Cd2 plus [cytosol] + H+ [extracellular space] + Potassium [extracellular space] <=> H+ [cytosol] + Potassium [cytosol] + Cd2 plus [extracellular space]
   Genes: Soil762|Soil762.peg.3266

116. MNXR100939_e
   Potassium [cytosol] + H+ [extracellular space] => H+ [cytosol] + Potassium [extracellular space]
   Genes: Soil762|Soil762.peg.2643 or Soil762|Soil762.peg.887

117. MNXR134967_e
   H+ [extracellular space] + Potassium [extracellular space] + Cadmium [cytosol] => H+ [cytosol] + Potassium [cytosol] + Cadmium [extracellular space]
   Genes: Soil762|Soil762.peg.3266

118. MNXR135740_e
   Cadmium [extracellular space] => Cadmium [cytosol]

119. MNXR134966_e
   H2O [cytosol] + ATP [cytosol] + Cadmium [cytosol] => H+ [cytosol] + ADP [cytosol] + Phosphate [cytosol] + Cadmium [extracellular space]
   Genes: Soil762|Soil762.peg.17

120. MNXR135739_e
   H+ [extracellular space] + Cadmium [cytosol] => H+ [cytosol] + Cadmium [extracellular space]
   Genes: Soil762|Soil762.peg.3266

121. MNXR101907_e
   Potassium [cytosol] + Sodium [extracellular space] => Sodium [cytosol] + Potassium [extracellular space]
   Genes: Soil762|Soil762.peg.888

122. MNXR96822_e
   Co2+ [cytosol] + H+ [extracellular space] + Potassium [extracellular space] => H+ [cytosol] + Potassium [cytosol] + Co2+ [extracellular space]
   Genes: Soil762|Soil762.peg.282

123. MNXR96862_e
   H2O [cytosol] + ATP [cytosol] + Co2+ [extracellular space] => H+ [cytosol] + ADP [cytosol] + Phosphate [cytosol] + Co2+ [cytosol]
   Genes: Soil762|Soil762.peg.1267 or Soil762|Soil762.peg.3925 or Soil762|Soil762.peg.876 or (Soil762|Soil762.peg.1584 and Soil762|Soil762.peg.4)

124. MNXR96819_e
   H2O [cytosol] + ATP [cytosol] + Co2+ [cytosol] => H+ [cytosol] + ADP [cytosol] + Phosphate [cytosol] + Co2+ [extracellular space]
   Genes: Soil762|Soil762.peg.17

125. MNXR96821_e
   Co2+ [cytosol] <=> Co2+ [extracellular space]
   Genes: Soil762|Soil762.peg.1122

126. MNXR96820_e
   Co2+ [cytosol] + H+ [extracellular space] => H+ [cytosol] + Co2+ [extracellular space]
   Genes: Soil762|Soil762.peg.3266

127. export_MNXM90960
   Co2+ [cytosol] => Co2+ [extracellular space]

128. export_MNXM95
   Potassium [cytosol] => Potassium [extracellular space]

129. MNXR99507_e
   Fe2+ [cytosol] + H+ [extracellular space] + Potassium [extracellular space] => H+ [cytosol] + Potassium [cytosol] + Fe2+ [extracellular space]
   Genes: Soil762|Soil762.peg.282

130. MNXR99504_e
   H2O [cytosol] + ATP [cytosol] + Fe2+ [extracellular space] => H+ [cytosol] + Fe2+ [cytosol] + ADP [cytosol] + Phosphate [cytosol]
   Genes: Soil762|Soil762.peg.431 or Soil762|Soil762.peg.702 or (Soil762|Soil762.peg.1267 and Soil762|Soil762.peg.3636)

131. MNXR99502_e
   H2O [cytosol] + GTP [cytosol] + Fe2+ [extracellular space] => H+ [cytosol] + Fe2+ [cytosol] + GDP [cytosol] + Phosphate [cytosol]
   Genes: Soil762|Soil762.peg.260

132. MNXR100950_e
   Potassium [extracellular space] => Potassium [cytosol]
   Genes: Soil762|Soil762.peg.1341 or Soil762|Soil762.peg.1573

133. MNXR100951_e
   H+ [extracellular space] + Potassium [extracellular space] => H+ [cytosol] + Potassium [cytosol]
   Genes: Soil762|Soil762.peg.1574 or (Soil762|Soil762.peg.2019 and Soil762|Soil762.peg.290)

134. MNXR138655_e
   Nickel [cytosol] + H+ [extracellular space] + Potassium [extracellular space] => H+ [cytosol] + Potassium [cytosol] + Nickel [extracellular space]
   Genes: Soil762|Soil762.peg.282

135. MNXR134803_e
   H2O [cytosol] + ATP [cytosol] + Nickel [extracellular space] => H+ [cytosol] + Nickel [cytosol] + ADP [cytosol] + Phosphate [cytosol]
   Genes: Soil762|Soil762.peg.159 or Soil762|Soil762.peg.2232 or Soil762|Soil762.peg.2479

136. MNXR135901_e
   Nickel [cytosol] + H+ [extracellular space] => H+ [cytosol] + Nickel [extracellular space]
   Genes: Soil762|Soil762.peg.3266

137. MNXR105279_e
   Zinc [cytosol] + H+ [extracellular space] + Potassium [extracellular space] => H+ [cytosol] + Potassium [cytosol] + Zinc [extracellular space]
   Genes: Soil762|Soil762.peg.3266

138. MNXR105281_e
   H2O [cytosol] + ATP [cytosol] + Zinc [extracellular space] => H+ [cytosol] + Zinc [cytosol] + ADP [cytosol] + Phosphate [cytosol]
   Genes: Soil762|Soil762.peg.1123 or Soil762|Soil762.peg.3925 or Soil762|Soil762.peg.4187 or Soil762|Soil762.peg.463 or (Soil762|Soil762.peg.4187 and Soil762|Soil762.peg.4188)

139. MNXR105277_e
   Zinc [cytosol] + H2O [cytosol] + ATP [cytosol] => H+ [cytosol] + ADP [cytosol] + Phosphate [cytosol] + Zinc [extracellular space]
   Genes: Soil762|Soil762.peg.17

140. MNXR105278_e
   Zinc [cytosol] + H+ [extracellular space] => H+ [cytosol] + Zinc [extracellular space]
   Genes: Soil762|Soil762.peg.3266

141. MNXR96136_c
   ADP [cytosol] + Phosphate [cytosol] + 4 H+ [extracellular space] <=> 3 H+ [cytosol] + H2O [cytosol] + ATP [cytosol]
   Genes: Soil762|Soil762.peg.3478 and Soil762|Soil762.peg.3477 and Soil762|Soil762.peg.3476 and Soil762|Soil762.peg.3480 and Soil762|Soil762.peg.3479 and Soil762|Soil762.peg.3484

Subsystem: Transport